A KEGG organism pathway
Organism: Bacillus thuringiensis HD1011 (Prokaryotes > Bacteria > Bacilli > Bacillus)
Genes are placed on KEGG's reference pathway by orthology. The organism may not use every step.

## Reaction sequence 1
1. Chorismate <=> Isochorismate (R01717, EC 5.4.4.2). Catalysed by isochorismate synthase: dhbC (BF38_3554); menaquinone-specific isochorismate synthase: BF38_612.
2. Isochorismate => 2-Succinyl-5-enolpyruvyl-6-hydroxy-3-cyclohexene-1-carboxylate. Isochorismate + 2-Oxoglutarate <=> 2-Succinyl-5-enolpyruvyl-6-hydroxy-3-cyclohexene-1-carboxylate + CO2 (R08165, EC 2.2.1.9). Catalysed by 2-succinyl-5-enolpyruvyl-6-hydroxy-3-cyclohexene-1-carboxylate synthase: menD (BF38_611).
3. 2-Succinyl-5-enolpyruvyl-6-hydroxy-3-cyclohexene-1-carboxylate => (1R,6R)-6-Hydroxy-2-succinylcyclohexa-2,4-diene-1-carboxylate. 2-Succinyl-5-enolpyruvyl-6-hydroxy-3-cyclohexene-1-carboxylate <=> (1R,6R)-6-Hydroxy-2-succinylcyclohexa-2,4-diene-1-carboxylate + Pyruvate (R08166, EC 4.2.99.20). Catalysed by 2-succinyl-6-hydroxy-2,4-cyclohexadiene-1-carboxylate synthase: menH (BF38_610).
4. (1R,6R)-6-Hydroxy-2-succinylcyclohexa-2,4-diene-1-carboxylate => 2-Succinylbenzoate. 2-Succinylbenzoate + H2O <=> (1R,6R)-6-Hydroxy-2-succinylcyclohexa-2,4-diene-1-carboxylate (R04031, EC 4.2.1.113). Catalysed by o-succinylbenzoate synthase: menC (BF38_607).
5. 2-Succinylbenzoate => 2-Succinylbenzoyl-CoA. ATP + 2-Succinylbenzoate + CoA <=> AMP + Diphosphate + 2-Succinylbenzoyl-CoA (R04030, EC 6.2.1.26). Catalysed by o-succinylbenzoate---CoA ligase: menE (BF38_608).
6. 2-Succinylbenzoyl-CoA <=> 1,4-Dihydroxy-2-naphthoyl-CoA. 2-Succinylbenzoyl-CoA <=> 1,4-Dihydroxy-2-naphthoyl-CoA + H2O (R07263, EC 4.1.3.36). Catalysed by naphthoate synthase: menB (BF38_609).
7. 1,4-Dihydroxy-2-naphthoyl-CoA => 1,4-Dihydroxy-2-naphthoate. 1,4-Dihydroxy-2-naphthoyl-CoA + H2O <=> 1,4-Dihydroxy-2-naphthoate + CoA (R07262, EC 3.1.2.28). Catalysed by 1,4-dihydroxy-2-naphthoyl-CoA hydrolase: BF38_674.
8. 1,4-Dihydroxy-2-naphthoate + all-trans-Polyprenyl diphosphate => Demethylmenaquinol. all-trans-Polyprenyl diphosphate + 1,4-Dihydroxy-2-naphthoate <=> Demethylmenaquinol + Diphosphate + CO2 (R10757, EC 2.5.1.74). Catalysed by 1,4-dihydroxy-2-naphthoate polyprenyltransferase: menA (BF38_4340), menA (BF38_613).
9. Demethylmenaquinol => Menaquinol. Demethylmenaquinol + S-Adenosyl-L-methionine <=> Menaquinol + S-Adenosyl-L-homocysteine (R09736, EC 2.1.1.163). Catalysed by demethylmenaquinone methyltransferase / 2-methoxy-6-polyprenyl-1,4-benzoquinol methylase: menG (BF38_2732).

## Further reactions
- 2-Methoxy-6-all-trans-polyprenyl-1,4-benzoquinol => 5-Methoxy-2-methyl-3-(all-trans-polyprenyl)benzene-1,4-diol. S-Adenosyl-L-methionine + 2-Methoxy-6-all-trans-polyprenyl-1,4-benzoquinol <=> S-Adenosyl-L-homocysteine + 5-Methoxy-2-methyl-3-(all-trans-polyprenyl)benzene-1,4-diol (R09737, EC 2.1.1.201). Catalysed by demethylmenaquinone methyltransferase / 2-methoxy-6-polyprenyl-1,4-benzoquinol methylase: menG.
- Phylloquinone => Phylloquinol. Phylloquinone + NADH + H+ <=> Phylloquinol + NAD+ (R03816, EC 1.6.5.2). Catalysed by NAD(P)H dehydrogenase (quinone): BF38_4473, BF38_712.
- Menaquinone => Menaquinol. Menaquinone + H+ + NADH <=> Menaquinol + NAD+ (R02964, EC 1.6.5.2). Catalysed by NAD(P)H dehydrogenase (quinone): BF38_4473, BF38_712.
- 3-(4-Hydroxyphenyl)pyruvate => Homogentisate. 3-(4-Hydroxyphenyl)pyruvate + Oxygen <=> Homogentisate + CO2 (R02521, EC 1.13.11.27). Catalysed by 4-hydroxyphenylpyruvate dioxygenase: hppD (BF38_1489).
- 4-Hydroxybenzoyl-CoA => 4-Hydroxybenzoate. 4-Hydroxybenzoyl-CoA + H2O <=> 4-Hydroxybenzoate + CoA (R01301, EC 3.1.2.23). Catalysed by 4-hydroxybenzoyl-CoA thioesterase: BF38_4198.
- 2-Polyprenyl-6-methoxy-1,4-benzoquinone + S-Adenosyl-L-methionine <=> 2-Polyprenyl-3-methyl-6-methoxy-1,4-benzoquinone + S-Adenosyl-L-homocysteine (R08774). Catalysed by demethylmenaquinone methyltransferase / 2-methoxy-6-polyprenyl-1,4-benzoquinol methylase: menG.

The pathway described above: Ubiquinone and other terpenoid-quinone biosynthesis - Bacillus thuringiensis HD1011
KEGG pathway btw00130
Class: Metabolism > Metabolism of cofactors and vitamins

Ubiquinone (UQ), also called coenzyme Q, and plastoquinone (PQ) are electron carriers in oxidative phosphorylation and photosynthesis, respectively. The quinoid nucleus of ubiquinone is derived from the shikimate pathway; 4-hydroxybenzoate is directly formed from chorismate in bacteria, while it can be formed from either chorismate or tyrosine in yeast. The following biosynthesis of terpenoid moiety involves reactions of prenylation, decarboxylation, and three hydroxylations alternating with three methylations. The order of these reactions are somewhat different between bacteria and yeast. Phylloquinone (vitamin K1), menaquinone (vitamin K2), and tocopherol (vitamin E) are fat-soluble vitamins. Phylloquinone is a compound present in all photosynthetic plants serving as a cofactor for photosystem I-mediated electron transport. Menaquinone is an obligatory component of the electron-transfer pathway in bacteria.

## Modules complete in this genome
- Menaquinone biosynthesis, chorismate (+ polyprenyl-PP) => menaquinol (M00116)
